AGORA 1.03 Eubacterium rectale ATCC 33656: Cholesterol metabolism
Organism: Eubacterium rectale ATCC 33656
4 reactions and 3 genes.

- Dimethylallyl diphosphate + Isopentenyl diphosphate => Geranyl diphosphate + Diphosphate in the cytosol. Dimethylallyltranstransferase (EC 2.5.1.1), encoded by 515619.16.peg.2020 and 515619.16.peg.2020 and 515619.16.peg.2020 and 515619.16.peg.2020.
- Geranyl diphosphate + Isopentenyl diphosphate => Farnesyl diphosphate + Diphosphate in the cytosol. Geranyltranstransferase (EC 2.5.1.10), encoded by 515619.16.peg.2020 and 515619.16.peg.2020 and 515619.16.peg.2020 and 515619.16.peg.2020.
- Farnesyl diphosphate + Isopentenyl diphosphate => 2-trans,6-trans,10-trans-geranylgeranyl diphosphate(3-) + Diphosphate in the cytosol. Farnesyltranstransferase (EC 2.5.1.29), encoded by 515619.16.peg.1491 or 515619.16.peg.2020 or 515619.16.peg.2020.
- Farnesyl diphosphate + Isopentenyl diphosphate => Diphosphate + trans,trans,cis-Geranylgeranyl diphosphate in the cytosol. Farnesyltranstransferase (Trans, Trans, Cis-Geranylgeranyl Diphosphate-Generating) (EC 2.5.1.-), encoded by 515619.16.peg.1604.

Genes: 515619.16.peg.2020, 515619.16.peg.1491, 515619.16.peg.1604